One subsystem of KBase model GCF_000550765.1, a genome-scale metabolic model of Komagataeibacter xylinus E25: 68 reactions and 57 genes.
The model file names no subsystems; reactions are grouped by the subsystem or pathway that their identifiers have in BiGG, VMH, KEGG or MetaCyc, so a group may be only a fragment of its pathway.

1. ADNt2r
   H+ [extracellular space] + Adenosine [extracellular space] <-> H+ [cytosol] + Adenosine [cytosol]
   Genes: H845_RS05265

2. L-methionine R-oxide transport via ABC system
   H2O [cytosol] + ATP [cytosol] + L-methionine R-oxide [extracellular space] -> ADP [cytosol] + Phosphate [cytosol] + H+ [cytosol] + L-methionine R-oxide [cytosol]
   Genes: H845_RS06035 and H845_RS06025

3. Lead (Pb+2) ABC transporter
   H2O [cytosol] + ATP [cytosol] + Pb [cytosol] -> ADP [cytosol] + Phosphate [cytosol] + H+ [cytosol] + Pb [extracellular space]
   Genes: H845_RS10290 and H845_RS11360 and H845_RS17725 and H845_RS16750

4. oligopeptide-transporting ATPase, EC 3.6.3.23, 3.A.1.5.-
   H2O [cytosol] + ATP [cytosol] + L-alanylglycine [extracellular space] -> ADP [cytosol] + Phosphate [cytosol] + H+ [cytosol] + L-alanylglycine [cytosol]
   Genes: H845_RS06530 or H845_RS00790

5. deoxyuridine transport in via proton symport
   H+ [extracellular space] + Deoxyuridine [extracellular space] <-> H+ [cytosol] + Deoxyuridine [cytosol]
   Genes: H845_RS05265

6. Dipeptide transport via ABC system (ala-thr), EC 3.A.1.5.-
   H2O [cytosol] + ATP [cytosol] + ala-L-Thr-L [extracellular space] -> ADP [cytosol] + Phosphate [cytosol] + H+ [cytosol] + ala-L-Thr-L [cytosol]
   Genes: H845_RS06530 or H845_RS00790

7. phosphate ABC transporter permease protein
   PPi [cytosol] + H+ [cytosol] -> PPi [extracellular space] + H+ [extracellular space]
   Genes: H845_RS06110

8. Dipeptide transport via ABC system (ala-glu), EC 3.A.1.5.-
   H2O [cytosol] + ATP [cytosol] + ala-L-glu-L [extracellular space] -> ADP [cytosol] + Phosphate [cytosol] + H+ [cytosol] + ala-L-glu-L [cytosol]
   Genes: H845_RS06530 or H845_RS00790

9. salicin transport via PEP:Pyr PTS
   Phosphoenolpyruvate [cytosol] + Salicin [extracellular space] <-> Pyruvate [cytosol] + Salicin-6P [cytosol]
   Genes: H845_RS15465

10. INSt2r
   H+ [extracellular space] + Inosine [extracellular space] <-> H+ [cytosol] + Inosine [cytosol]
   Genes: H845_RS05265

11. Transport of cytidine, extracellular
   H+ [extracellular space] + Cytidine [extracellular space] <-> H+ [cytosol] + Cytidine [cytosol]
   Genes: H845_RS05265

12. Transport of thymidine, extracellular
   H+ [extracellular space] + Thymidine [extracellular space] <-> H+ [cytosol] + Thymidine [cytosol]
   Genes: H845_RS05265

13. oligopeptide-transporting ATPase, EC 3.6.3.23, 3.A.1.5.-
   H2O [cytosol] + ATP [cytosol] + Cys-Gly [extracellular space] -> ADP [cytosol] + Phosphate [cytosol] + H+ [cytosol] + Cys-Gly [cytosol]
   Genes: H845_RS06530 or H845_RS00790

14. Ammonia transport via diffusion
   NH3 [extracellular space] <-> NH3 [cytosol]
   Genes: H845_RS00440 and H845_RS13165

15. hexanesulfonate transport via ABC system
   H2O [cytosol] + ATP [cytosol] + hexanesulfonate [extracellular space] -> ADP [cytosol] + Phosphate [cytosol] + H+ [cytosol] + hexanesulfonate [cytosol]
   Genes: H845_RS06150 and H845_RS00535

16. oligopeptide-transporting ATPase, EC 3.6.3.23, 3.A.1.5.-
   H2O [cytosol] + ATP [cytosol] + Gly-Met [extracellular space] -> ADP [cytosol] + Phosphate [cytosol] + H+ [cytosol] + Gly-Met [cytosol]
   Genes: H845_RS06530 or H845_RS00790

17. cytochrome oxidase bo3 (ubiquinol-8: 2.5 protons)
   0.5 O2 [cytosol] + 2.5 H+ [cytosol] + Ubiquinol-8 [cytosol] -> H2O [cytosol] + 2.5 H+ [extracellular space] + Ubiquinone-8 [cytosol]
   Genes: H845_RS02975 or H845_RS02985 or H845_RS02990 or H845_RS02980 or (H845_RS07540 and H845_RS07545) or H845_RS14655 or (H845_RS15550 and H845_RS00895) or (H845_RS03295 and H845_RS03300)

18. Transport of deoxyadenosine, extracellular
   H+ [extracellular space] + Deoxyadenosine [extracellular space] <-> H+ [cytosol] + Deoxyadenosine [cytosol]
   Genes: H845_RS05265

19. oligopeptide-transporting ATPase, EC 3.6.3.23, 3.A.1.5.-
   H2O [cytosol] + ATP [cytosol] + ala-L-asp-L [extracellular space] -> ADP [cytosol] + Phosphate [cytosol] + H+ [cytosol] + ala-L-asp-L [cytosol]
   Genes: H845_RS06530 or H845_RS00790

20. Transport of deoxycytidine, extracellular
   H+ [extracellular space] + Deoxycytidine [extracellular space] <-> H+ [cytosol] + Deoxycytidine [cytosol]
   Genes: H845_RS05265

21. Gly-Phe ABC transporters, EC 3.A.1.5.-
   H2O [cytosol] + ATP [cytosol] + Gly-Phe [extracellular space] -> ADP [cytosol] + Phosphate [cytosol] + H+ [cytosol] + Gly-Phe [cytosol]
   Genes: H845_RS06530 or H845_RS00790

22. Gly-Cys ABC transporters, EC 3.A.1.5.-
   H2O [cytosol] + ATP [cytosol] + Gly-Cys [extracellular space] -> ADP [cytosol] + Phosphate [cytosol] + H+ [cytosol] + Gly-Cys [cytosol]
   Genes: H845_RS06530 or H845_RS00790

23. deoxyguanosine transport in via proton symport
   H+ [extracellular space] + Deoxyguanosine [extracellular space] <-> H+ [cytosol] + Deoxyguanosine [cytosol]
   Genes: H845_RS05265

24. oligopeptide-transporting ATPase, EC 3.6.3.23, 3.A.1.5.-
   H2O [cytosol] + ATP [cytosol] + Gly-Gln [extracellular space] -> ADP [cytosol] + Phosphate [cytosol] + H+ [cytosol] + Gly-Gln [cytosol]
   Genes: H845_RS06530 or H845_RS00790

25. allantoin transport in via proton symport
   H+ [extracellular space] + Allantoin [extracellular space] <-> H+ [cytosol] + Allantoin [cytosol]
   Genes: H845_RS07710 and H845_RS05500 and H845_RS05550

26. deoxyinosine transport in via proton symport
   H+ [extracellular space] + Deoxyinosine [extracellular space] <-> H+ [cytosol] + Deoxyinosine [cytosol]
   Genes: H845_RS05265

27. iron (III) dicitrate transport via ABC system
   H2O [cytosol] + ATP [cytosol] + 2 Citrate [extracellular space] + fe3 [extracellular space] -> ADP [cytosol] + Phosphate [cytosol] + H+ [cytosol] + 2 Citrate [cytosol] + fe3 [cytosol]
   Genes: H845_RS01895

28. ATP phosphohydrolase (vitamin B12-importing), EC 3.6.3.33
   H2O [cytosol] + ATP [cytosol] + Vitamin B12r [extracellular space] -> ADP [cytosol] + Phosphate [cytosol] + H+ [cytosol] + Vitamin B12r [cytosol]
   Genes: H845_RS06880 and H845_RS06875

29. cytosine transport in via proton symport
   H+ [extracellular space] + Cytosine [extracellular space] <-> H+ [cytosol] + Cytosine [cytosol]
   Genes: H845_RS07710 and H845_RS05500 and H845_RS05550

30. Thiamine transporter
   H+ [extracellular space] + Thiamin [extracellular space] <-> H+ [cytosol] + Thiamin [cytosol]
   Genes: H845_RS07710 and H845_RS05500 and H845_RS05550

31. Arsenate transporter
   Arsenate [cytosol] -> Arsenate [extracellular space]
   Genes: H845_RS16620 and H845_RS17660

32. Inorganic phosphate transporter, EC 2.A.20.-.-
   Phosphate [cytosol] + H+ [cytosol] -> Phosphate [extracellular space] + H+ [extracellular space]
   Genes: H845_RS06110

33. ZN2t4
   Zn2+ [cytosol] + H+ [extracellular space] + K+ [extracellular space] <-> Zn2+ [extracellular space] + H+ [cytosol] + K+ [cytosol]
   Genes: H845_RS01675

34. Gly-Try ABC transporters, EC 3.A.1.5.-
   H2O [cytosol] + ATP [cytosol] + Gly-Tyr [extracellular space] -> ADP [cytosol] + Phosphate [cytosol] + H+ [cytosol] + Gly-Tyr [cytosol]
   Genes: H845_RS06530 or H845_RS00790

35. Proton sodium antiport
   H+ [cytosol] + Na+ [extracellular space] <-> H+ [extracellular space] + Na+ [cytosol]
   Genes: H845_RS08810 or H845_RS05315 or H845_RS12865 or H845_RS12865

36. D-glucarate transport via proton symport, reversible, EC 2.A.3.1.-
   H+ [extracellular space] + D-Glucarate [extracellular space] <-> H+ [cytosol] + D-Glucarate [cytosol]
   Genes: H845_RS06755

37. cobalt transport in/out via permease (no H+)
   Co2+ [cytosol] <-> Co2+ [extracellular space]
   Genes: H845_RS13280 and H845_RS15185

38. L-methionine S-oxide transport via ABC system
   H2O [cytosol] + ATP [cytosol] + L-Methionine S-oxide [extracellular space] -> ADP [cytosol] + Phosphate [cytosol] + H+ [cytosol] + L-Methionine S-oxide [cytosol]
   Genes: H845_RS06035 and H845_RS06025

39. chlorideion transport out via diffusion
   Cl- [cytosol] <-> Cl- [extracellular space]
   Genes: H845_RS04080 and H845_RS16735 and H845_RS13150 and H845_RS01665

40. Transport of a-ketoglutarate, extracellular, EC 2.A.1.6.-
   2-Oxoglutarate [extracellular space] + H+ [extracellular space] <-> 2-Oxoglutarate [cytosol] + H+ [cytosol]
   Genes: H845_RS10920 and H845_RS06680

41. oligopeptide-transporting ATPase, EC 3.6.3.23, 3.A.1.5.-
   H2O [cytosol] + ATP [cytosol] + Ala-Leu [extracellular space] -> ADP [cytosol] + Phosphate [cytosol] + H+ [cytosol] + Ala-Leu [cytosol]
   Genes: H845_RS06530 or H845_RS00790

42. nitrate-transporting ATPase, EC 3.6.3.26, 7.3.2.e
   H2O [cytosol] + ATP [cytosol] + Nitrate [extracellular space] -> ADP [cytosol] + Phosphate [cytosol] + H+ [cytosol] + Nitrate [cytosol]
   Genes: H845_RS09655

43. nitrate transport in via proton symport
   H+ [extracellular space] + Nitrate [extracellular space] <-> H+ [cytosol] + Nitrate [cytosol]
   Genes: H845_RS05055

44. cadminum transport out via antiport
   H+ [extracellular space] + K+ [extracellular space] + Cd2+ [cytosol] <-> H+ [cytosol] + K+ [cytosol] + Cd2+ [extracellular space]
   Genes: H845_RS01675

45. ethanolamine transport in/out via proton symport, EC 2.A.3.5.-
   H+ [extracellular space] + Aminoethanol [extracellular space] <-> H+ [cytosol] + Aminoethanol [cytosol]
   Genes: H845_RS12435

46. cysteate transport via ABC system
   H2O [cytosol] + ATP [cytosol] + L-Cysteate [extracellular space] -> ADP [cytosol] + Phosphate [cytosol] + H+ [cytosol] + L-Cysteate [cytosol]
   Genes: H845_RS06150 and H845_RS00535

47. oligopeptide-transporting ATPase, EC 3.6.3.23
   H2O [cytosol] + ATP [cytosol] + gly-asp-L [extracellular space] -> ADP [cytosol] + Phosphate [cytosol] + H+ [cytosol] + gly-asp-L [cytosol]
   Genes: H845_RS06530 or H845_RS00790

48. Fe(III)dicitrate-ABC transport, EC 3.6.3.34, 7.2.2.r
   H2O [cytosol] + ATP [cytosol] + Fe(III)dicitrate [extracellular space] -> ADP [cytosol] + Phosphate [cytosol] + H+ [cytosol] + Fe(III)dicitrate [cytosol]
   Genes: H845_RS01895

49. MOPS transport via ABC system
   H2O [cytosol] + ATP [cytosol] + MOPS [extracellular space] -> ADP [cytosol] + Phosphate [cytosol] + H+ [cytosol] + MOPS [cytosol]
   Genes: H845_RS06150 and H845_RS00535

50. Dipeptide transport via ABC system (gly-pro-L), EC 3.A.1.5.-
   H2O [cytosol] + ATP [cytosol] + gly-pro-L [extracellular space] -> ADP [cytosol] + Phosphate [cytosol] + H+ [cytosol] + gly-pro-L [cytosol]
   Genes: H845_RS06530 or H845_RS00790

51. sulfate transport in via proton symport, EC 2.A.53.-.-
   Sulfate [extracellular space] + H+ [extracellular space] <-> Sulfate [cytosol] + H+ [cytosol]
   Genes: H845_RS04340 and H845_RS00615

52. cytochrome-c oxidase (H+/e- = 2), EC 1.9.3.1
   0.5 O2 [cytosol] + 6 H+ [cytosol] + 2 Cytochrome c2+ [cytosol] <-> H2O [cytosol] + 4 H+ [extracellular space] + 2 Cytochrome c3+ [cytosol]
   Genes: H845_RS04890 and H845_RS02765 and H845_RS04895 and H845_RS04900

53. Gly-Leu ABC transporters, EC 3.A.1.5.-
   H2O [cytosol] + ATP [cytosol] + Gly-Leu [extracellular space] -> ADP [cytosol] + Phosphate [cytosol] + H+ [cytosol] + Gly-Leu [cytosol]
   Genes: H845_RS06530 or H845_RS00790

54. O2 transport via diffusion
   O2 [extracellular space] <-> O2 [cytosol]

55. Vitamin ABC transport
   H2O [cytosol] + ATP [cytosol] + Vitamin B12 [extracellular space] -> ADP [cytosol] + Phosphate [cytosol] + H+ [cytosol] + Vitamin B12 [cytosol]
   Genes: H845_RS06875 and H845_RS06880

56. Dipeptide transport via ABC system (gly-glu)
   H2O [cytosol] + ATP [cytosol] + gly-glu-L [extracellular space] -> ADP [cytosol] + Phosphate [cytosol] + H+ [cytosol] + gly-glu-L [cytosol]
   Genes: H845_RS06530 or H845_RS00790

57. oligopeptide-transporting ATPase, EC 3.6.3.23, 3.A.1.5.-
   H2O [cytosol] + ATP [cytosol] + Ala-Gln [extracellular space] -> ADP [cytosol] + Phosphate [cytosol] + H+ [cytosol] + Ala-Gln [cytosol]
   Genes: H845_RS06530 or H845_RS00790

58. Uracil permease, EC 2.A.40.-.-
   H+ [extracellular space] + Uracil [extracellular space] <-> H+ [cytosol] + Uracil [cytosol]
   Genes: H845_RS07710 and H845_RS05500 and H845_RS05550

59. Dipeptide transport via ABC system (met-ala), EC 3.A.1.5.-
   H2O [cytosol] + ATP [cytosol] + met-L-ala-L [extracellular space] -> ADP [cytosol] + Phosphate [cytosol] + H+ [cytosol] + met-L-ala-L [cytosol]
   Genes: H845_RS06530 or H845_RS00790

60. Dipeptide transport via ABC system (gly-asn), EC 3.A.1.5.-
   H2O [cytosol] + ATP [cytosol] + gly-asn-L [extracellular space] -> ADP [cytosol] + Phosphate [cytosol] + H+ [cytosol] + gly-asn-L [cytosol]
   Genes: H845_RS06530 or H845_RS00790

61. oligopeptide-transporting ATPase, EC 3.6.3.23, 3.A.1.5.-
   H2O [cytosol] + ATP [cytosol] + Ala-His [extracellular space] -> ADP [cytosol] + Phosphate [cytosol] + H+ [cytosol] + Ala-His [cytosol]
   Genes: H845_RS06530 or H845_RS00790

62. CO2 transporter via diffusion
   CO2 [extracellular space] <-> CO2 [cytosol]

63. Copper transport via ABC system
   H2O [cytosol] + ATP [cytosol] + Cu2+ [extracellular space] -> ADP [cytosol] + Phosphate [cytosol] + Cu2+ [cytosol] + H+ [cytosol]
   Genes: H845_RS10290 and H845_RS11360 and H845_RS17725 and H845_RS16750

64. Copper-transporting ATPase, EC 3.6.3.-, 3.6.3.4, 3.A.3.-.-
   H2O [cytosol] + ATP [cytosol] + Cu2+ [cytosol] -> ADP [cytosol] + Phosphate [cytosol] + Cu2+ [extracellular space] + H+ [cytosol]
   Genes: H845_RS10290 and H845_RS11360 and H845_RS17725 and H845_RS16750

65. Mg2+-importing ATPase, EC 3.6.3.2, 7.2.2.m
   H2O [cytosol] + ATP [cytosol] + Mg [extracellular space] -> ADP [cytosol] + Phosphate [cytosol] + H+ [cytosol] + Mg [cytosol]

66. magnesium transport in/out via permease (no H+), EC 1.A.35.-.-
   Mg [cytosol] <-> Mg [extracellular space]
   Genes: H845_RS13280 and H845_RS15185

67. EX_pro_L_e
   L-Proline [cytosol] <-> L-Proline [extracellular space]
   Genes: H845_RS17145

68. L-proline transport in via proton symport
   H+ [extracellular space] + L-Proline [extracellular space] <-> H+ [cytosol] + L-Proline [cytosol]
   Genes: H845_RS17145

Genes: H845_RS05265, H845_RS06035, H845_RS06025, H845_RS10290, H845_RS11360, H845_RS17725, H845_RS16750, H845_RS06530, H845_RS00790, H845_RS06110, H845_RS15465, H845_RS00440, H845_RS13165, H845_RS06150, H845_RS00535, H845_RS02975, H845_RS02985, H845_RS02990, H845_RS02980, H845_RS07540, H845_RS07545, H845_RS14655, H845_RS15550, H845_RS00895, H845_RS03295, H845_RS03300, H845_RS07710, H845_RS05500, H845_RS05550, H845_RS01895, H845_RS06880, H845_RS06875, H845_RS16620, H845_RS17660, H845_RS01675, H845_RS17145, H845_RS08810, H845_RS05315, H845_RS12865, H845_RS06755, H845_RS13280, H845_RS15185, H845_RS04080, H845_RS16735, H845_RS13150, H845_RS01665, H845_RS10920, H845_RS06680, H845_RS09655, H845_RS12435, H845_RS05055, H845_RS04340, H845_RS00615, H845_RS04890, H845_RS02765, H845_RS04895, H845_RS04900

Subsystem: Transport